Parageobacillus thermoglucosidasius NCIMB 11955 genome-scale model (HaijiaoShi/BIM): Exchange and demand reactions
Organism: Parageobacillus thermoglucosidasius
2 reactions.

Boundary reactions, cytosol, both ways: Protein N6-(octanoyl)lysine; D-Galactose.